Glycolysis / Gluconeogenesis in an organism or community that the file does not name
Subsystem of M_mar (marichards/methanococcus), a genome-scale metabolic model of an organism or community that the file does not name. It holds 15 reactions and 15 genes.
The model file names no subsystems; reactions are grouped by the subsystem or pathway that their identifiers have in BiGG, VMH, KEGG or MetaCyc, so a group may be only a fragment of its pathway.

reaction | equation | compartment | EC | gene rule | PMID
rxn00459_c0: 2-Phospho-D-glycerate hydro-lyase | 2-Phospho-D-glycerate <=> H2O + Phosphoenolpyruvate | cytosol | 4.2.1.11 | fig|267377.1.peg.396 | -
rxn00148_c0: ATP:pyruvate O2-phosphotransferase | ATP + Pyruvate <=> ADP + Phosphoenolpyruvate | cytosol | 2.7.1.40 | fig|267377.1.peg.1605 | -
rxn07191_c0: D-glyceraldehyde-3-phosphate:ferredoxin oxidoreductase | H2O + Glyceraldehyde3-phosphate + 2 Oxidizedferredoxin <=> 3 H + 3-Phosphoglycerate + 2 Reducedferredoxin | cytosol | 1.2.7.5, 1.2.7.6 | fig|267377.1.peg.945 | -
rxn01106_c0: 2-Phospho-D-glycerate 2,3-phosphomutase | 2-Phospho-D-glycerate <=> 3-Phosphoglycerate | cytosol | 5.4.2.1, 5.4.2.11, 5.4.2.12 | fig|267377.1.peg.598 or fig|267377.1.peg.1439 or fig|267377.1.peg.112 | -
rxn01100_c0: ATP:3-phospho-D-glycerate 1-phosphotransferase | H + ATP + 3-Phosphoglycerate <=> ADP + 1_3-Bisphospho-D-glycerate | cytosol | 2.7.2.3 | fig|267377.1.peg.1532 | -
rxn00781_c0: D-Glyceraldehyde-3-phosphate:NAD+ oxidoreductase(phosphorylating) | Phosphate + NAD + Glyceraldehyde3-phosphate <=> NADH + 1_3-Bisphospho-D-glycerate | cytosol | 1.2.1.12, 1.2.1.59 | fig|267377.1.peg.325 | -
rxn00782_c0: D-Glyceraldehyde-3-phosphate:NADP+ oxidoreductase(phosphorylating) | NADP + Phosphate + Glyceraldehyde3-phosphate => NADPH + 1_3-Bisphospho-D-glycerate | cytosol | 1.2.1.13, 1.2.1.59 | fig|267377.1.peg.325 | -
rxn00011_c0: pyruvate:thiamin diphosphate acetaldehydetransferase | H + Pyruvate + TPP <=> CO2 + 2-Hydroxyethyl-ThPP | cytosol | 1.2.4.1, 2.2.1.6, 4.1.1.1 | fig|267377.1.peg.651 and fig|267377.1.peg.650 | -
rxn00175_c0: Acetate:CoA ligase (AMP-forming) | H + CoA + Acetate + ATP <=> Acetyl-CoA + PPi + AMP | cytosol | 6.2.1.1 | fig|267377.1.peg.148 | -
rxn00543_c0: Ethanol:NAD+ oxidoreductase | NAD + Ethanol <=> H + NADH + Acetaldehyde | cytosol | 1.1.1.1, 1.1.1.71 | fig|267377.1.peg.802 | -
rxn01977_c0: alpha-D-Glucose 6-phosphate ketol-isomerase | D-glucose-6-phosphate <=> beta-D-Glucose_6-phosphate | cytosol | 5.1.3.15, 5.3.1.9 | fig|267377.1.peg.1295 | -
rxn02380_c0: beta-D-Glucose 6-phosphate ketol-isomerase | beta-D-Glucose_6-phosphate <=> D-fructose-6-phosphate | cytosol | 5.3.1.9 | fig|267377.1.peg.1295 | -
PFK: Phosphofructokinase | ADP + D-fructose-6-phosphate => D-fructose-1_6-bisphosphate + AMP | cytosol | 2.7.1.11 | - | -
rxn00747_c0: D-Glyceraldehyde-3-phosphate ketol-isomerase | Glyceraldehyde3-phosphate <=> Glycerone-phosphate | cytosol | 5.3.1.1 | fig|267377.1.peg.687 | -
rxn00172_c0: Acetate:CoA ligase (ADP-forming) | CoA + Acetate + ATP => Acetyl-CoA + Phosphate + ADP | cytosol | 6.2.1.13 | fig|267377.1.peg.253 | -

Genes: fig|267377.1.peg.396, fig|267377.1.peg.945, fig|267377.1.peg.1295, fig|267377.1.peg.325, fig|267377.1.peg.651, fig|267377.1.peg.650, fig|267377.1.peg.148, fig|267377.1.peg.802, fig|267377.1.peg.598, fig|267377.1.peg.1439, fig|267377.1.peg.112, fig|267377.1.peg.1605, fig|267377.1.peg.1532, fig|267377.1.peg.687, fig|267377.1.peg.253